Glyoxylate and dicarboxylate metabolism - Corynebacterium diphtheriae 31A
KEGG pathway cdz00630
Organism: Corynebacterium diphtheriae 31A (Prokaryotes > Bacteria > Actinomycetota > Corynebacterium)
Derived from the reference map by orthology, which does not show that the pathway is active here.
Class: Metabolism > Carbohydrate metabolism

Propanoyl-CoA metabolism, propanoyl-CoA => succinyl-CoA (module M00741, complete in this genome):
Step 1: Propanoyl-CoA => (S)-Methylmalonyl-CoA. ATP + Propanoyl-CoA + HCO3- <=> ADP + Orthophosphate + (S)-Methylmalonyl-CoA (R01859, EC 6.4.1.3). Catalysed by acetyl-CoA/propionyl-CoA/long-chain acyl-CoA carboxylase, biotin carboxylase, biotin carboxyl carrier protein: accBC (CD31A_0652); propionyl-CoA/long-chain acyl-CoA carboxylase carboxyl transferase subunit: accD1 (CD31A_0662), pccB1 (CD31A_0664); acyl-CoA carboxylase epsilon subunit: CD31A_0661.
Step 2: (S)-Methylmalonyl-CoA => (R)-Methylmalonyl-CoA. (R)-Methylmalonyl-CoA <=> (S)-Methylmalonyl-CoA (R02765, EC 5.1.99.1). Catalysed by methylmalonyl-CoA/ethylmalonyl-CoA epimerase: CD31A_1064.
Step 3: (R)-Methylmalonyl-CoA <=> Succinyl-CoA (R00833, EC 5.4.99.2). Catalysed by methylmalonyl-CoA mutase: sbm (CD31A_1284), CD31A_1285.

Glyoxylate cycle (module M00012, partly present):
Step 1: Acetyl-CoA + Oxaloacetate <=> Citrate. Citrate + CoA <=> Acetyl-CoA + H2O + Oxaloacetate (R00351, EC 2.3.3.1). Catalysed by citrate synthase: gltA (CD31A_0819).
Step 2: Citrate <=> cis-Aconitate. Citrate <=> cis-Aconitate + H2O (R01325, EC 4.2.1.3). Catalysed by aconitate hydratase: acn (CD31A_1294).
Step 3: cis-Aconitate <=> Isocitrate. Isocitrate <=> cis-Aconitate + H2O (R01900, EC 4.2.1.3). Catalysed by aconitate hydratase: acn.
Step 4: Isocitrate => Glyoxylate. Reaction R00479. No gene is listed for this step.
Step 5: Acetyl-CoA + Glyoxylate => (S)-Malate. Reaction R00472 or R00473 then R10612. No gene is listed for this step.
Step 6: (S)-Malate <=> Oxaloacetate. (S)-Malate + NAD+ <=> Oxaloacetate + NADH + H+ (R00342, EC 1.1.1.37). Catalysed by malate dehydrogenase: mdh (CD31A_1790).

Further reactions:
* (2S)-Ethylmalonyl-CoA <=> (2R)-Ethylmalonyl-CoA (R09979, EC 5.1.99.1). Catalysed by methylmalonyl-CoA/ethylmalonyl-CoA epimerase: CD31A_1064.
* 2-Phosphoglycolate => Glycolate. 2-Phosphoglycolate + H2O <=> Glycolate + Orthophosphate (R01334, EC 3.1.3.18). Catalysed by phosphoglycolate phosphatase: pgp (CD31A_1689).
* Hydrogen peroxide => Oxygen. 2 Hydrogen peroxide <=> Oxygen + 2 H2O (R00009, EC 1.11.1.6). Catalysed by catalase: katA (CD31A_0281).
* Glycine => L-Serine. 5,10-Methylenetetrahydrofolate + Glycine + H2O <=> Tetrahydrofolate + L-Serine (R00945, EC 2.1.2.1). Catalysed by glycine hydroxymethyltransferase: glyA (CD31A_0936).
* Glycine => Ammonia. Glycine + Tetrahydrofolate + NAD+ <=> 5,10-Methylenetetrahydrofolate + Ammonia + CO2 + NADH + H+ (R01221, EC 1.4.1.27). Catalysed by dihydrolipoyl dehydrogenase: lpd (CD31A_0370).
* 2-Oxoglutarate + Glyoxylate => 2-Hydroxy-3-oxoadipate. 2-Hydroxy-3-oxoadipate + CO2 <=> 2-Oxoglutarate + Glyoxylate (R00474, EC 2.2.1.5). Catalysed by multifunctional 2-oxoglutarate metabolism enzyme: sucA (CD31A_1009).
* L-Glutamate => L-Glutamine. ATP + L-Glutamate + Ammonia <=> ADP + Orthophosphate + L-Glutamine (R00253, EC 6.3.1.2). Catalysed by glutamine synthetase: glnA1 (CD31A_1658), glnA2 (CD31A_1671).
* D-Glycerate => 2-Phospho-D-glycerate. D-Glycerate + ATP <=> 2-Phospho-D-glycerate + ADP (R08572, EC 2.7.1.165). Catalysed by glycerate 2-kinase: CD31A_1564.

Compounds on the reference map, across all species:
Oxygen; CO2; Ammonia; Pyruvate; Acetyl-CoA; L-Glutamate; 2-Oxoglutarate; Hydrogen peroxide; Acetate; Oxaloacetate; Glycine; Succinate; Glyoxylate; Formate; L-Glutamine; L-Serine; Succinyl-CoA; Propanoyl-CoA; Glycerone phosphate; Butanoyl-CoA; (S)-Malate; Citrate; Glycolate; Hydroxypyruvate; 3-Phospho-D-glycerate; Oxalate; D-Glycerate; Glycolaldehyde; Isocitrate; Oxalyl-CoA; Acetoacetyl-CoA; cis-Aconitate; meso-Tartaric acid; 2-Phospho-D-glycerate; (S)-Methylmalonyl-CoA; Formyl-CoA; Crotonoyl-CoA; Pentanoyl-CoA; (R,R)-Tartaric acid; Dihydroxyfumarate; 2-Phosphoglycolate; 4-Hydroxy-2-oxoglutarate; 2-Hydroxy-3-oxopropanoate; D-Ribulose 1,5-bisphosphate; (R)-Methylmalonyl-CoA; Ethylene glycol; Mesaconate; 3-Ethylmalate; 3-Oxalomalate; 3-Propylmalate; Formyl phosphate; 2-Hydroxy-3-oxoadipate; 2-Hydroxy-3-oxosuccinate; trans-2,3-Epoxysuccinate; (R)-3-Hydroxybutanoyl-CoA; L-threo-3-Methylaspartate; L-Malyl-CoA; L-erythro-3-Methylmalyl-CoA; 2-Methylfumaryl-CoA; N-Formylderivatives; (2S)-Ethylmalonyl-CoA; (2S)-Methylsuccinyl-CoA; (2R)-Ethylmalonyl-CoA; D-Ribulose 1-phosphate

Modules complete in this genome:
* Propanoyl-CoA metabolism, propanoyl-CoA => succinyl-CoA (M00741)

Related pathways:
* Glycolysis / Gluconeogenesis; Citrate cycle (TCA cycle); Pentose phosphate pathway; Ascorbate and aldarate metabolism; Fatty acid degradation; Purine metabolism; Alanine, aspartate and glutamate metabolism; Glycine, serine and threonine metabolism; Pyruvate metabolism; Carbon fixation by Calvin cycle; Vitamin B6 metabolism; Nitrogen metabolism
